bin54.mdl (vicru93/Community-scale-metabolic-modelling-in-AD): Starch and sucrose metabolism
Organism: an organism or community that the file does not name
9 reactions and 19 genes.
The model file names no subsystems; reactions are grouped by the subsystem or pathway that their identifiers have in BiGG, VMH, KEGG or MetaCyc, so a group may be only a fragment of its pathway.

reaction | equation | compartment | EC | gene rule | PMID
rxn00022_c0: maltose glucohydrolase | H2O + Maltose -> 2 D-Glucose | cytosol | 3.2.1.20 | bin54.fa_assembly.RAST.CDS.1755_mRNA and bin54.fa_assembly.RAST.CDS.1755 | -
rxn08127_c0: Amylomaltase (maltotetraose) | Maltose + Maltotetraose <-> D-Glucose + Maltopentaose | cytosol | 4.2.1.131, 3.2.1.20, 2.4.1.25, 2.4.1.8 | bin54.fa_assembly.RAST.CDS.1407 and bin54.fa_assembly.RAST.CDS.1407_mRNA | -
rxn08128_c0: Amylomaltase (maltopentaose) | Maltose + Maltopentaose <-> D-Glucose + Maltohexaose | cytosol | 4.2.1.131, 3.2.1.20, 2.4.1.25, 2.4.1.8 | bin54.fa_assembly.RAST.CDS.1407 and bin54.fa_assembly.RAST.CDS.1407_mRNA | -
rxn08126_c0: Amylomaltase (maltotriose) | Maltose + Amylotriose <-> D-Glucose + Maltotetraose | cytosol | 4.2.1.131, 3.2.1.20, 2.4.1.25, 2.4.1.8 | bin54.fa_assembly.RAST.CDS.1407 and bin54.fa_assembly.RAST.CDS.1407_mRNA | -
rxn00007_c0: alpha,alpha-Trehalose glucohydrolase | H2O + TRHL <-> 2 D-Glucose | cytosol | 3.2.1.28 | bin54.fa_assembly.RAST.CDS.533_mRNA and bin54.fa_assembly.RAST.CDS.533 | -
rxn02004_c0: Trehalose-6-phosphate phosphohydrolase | H2O + Trehalose 6-phosphate -> Phosphate + TRHL | cytosol | 3.1.3.12 | bin54.fa_assembly.RAST.CDS.826 | -
rxn01967_c0: beta-D-Glucose 1-phosphate 1,6-phosphomutase | beta-D-Glucose 1-phosphate <-> beta-D-Glucose 6-phosphate | cytosol | 5.4.2.6 | bin54.fa_assembly.RAST.CDS.516 and bin54.fa_assembly.RAST.CDS.516_mRNA | -
rxn01007_c0: UDP-D-glucuronate carboxy-lyase (UDP-D-xylose-forming) | H+ + UDPglucuronate -> CO2 + UDP-xylose | cytosol | 4.1.1.35 | bin54.fa_assembly.RAST.CDS.1180 and bin54.fa_assembly.RAST.CDS.1180_mRNA | -
rxn00222_c0: cellobiose glucohydrolase | H2O + CELB -> 2 D-Glucose | cytosol | 3.2.1.21, 3.2.1.74 | bin54.fa_assembly.RAST.CDS.472 and bin54.fa_assembly.RAST.CDS.2233 and bin54.fa_assembly.RAST.CDS.268 and bin54.fa_assembly.RAST.CDS.472_mRNA and bin54.fa_assembly.RAST.CDS.2233_mRNA and bin54.fa_assembly.RAST.CDS.268_mRNA and bin54.fa_assembly.RAST.CDS.2370_mRNA and bin54.fa_assembly.RAST.CDS.2370 | -